Organism: Homo sapiens

Associated metabolites
PA(20:3(5Z,11Z,14Z)-O(8,9)/12:0); PA(20:3(5Z,11Z,14Z)-O(8,9)/13:0); PA(20:3(5Z,11Z,14Z)-O(8,9)/14:0); PA(20:3(5Z,11Z,14Z)-O(8,9)/14:1(9Z)); PA(20:3(5Z,11Z,14Z)-O(8,9)/15:0); PA(20:3(5Z,11Z,14Z)-O(8,9)/16:0); PA(20:3(5Z,11Z,14Z)-O(8,9)/16:1(9Z)); PA(20:3(5Z,11Z,14Z)-O(8,9)/17:0); PA(20:3(5Z,11Z,14Z)-O(8,9)/18:0); PA(20:3(5Z,11Z,14Z)-O(8,9)/18:1(11Z)); PA(20:3(5Z,11Z,14Z)-O(8,9)/18:1(9Z)); PA(20:3(5Z,11Z,14Z)-O(8,9)/18:2(9Z,11Z)); PA(20:3(5Z,11Z,14Z)-O(8,9)/18:2(9Z,12Z)); PA(20:3(5Z,11Z,14Z)-O(8,9)/18:3(6Z,9Z,12Z)); PA(20:3(5Z,11Z,14Z)-O(8,9)/18:3(9Z,12Z,15Z)); PA(20:3(5Z,11Z,14Z)-O(8,9)/18:4(6Z,9Z,12Z,15Z)); PA(20:3(5Z,11Z,14Z)-O(8,9)/19:0); PA(20:3(5Z,11Z,14Z)-O(8,9)/19:2(10Z,13Z)); PA(20:3(5Z,11Z,14Z)-O(8,9)/20:0); PA(20:3(5Z,11Z,14Z)-O(8,9)/20:1(11Z)); PA(20:3(5Z,11Z,14Z)-O(8,9)/20:2(11Z,14Z)); PA(20:3(5Z,11Z,14Z)-O(8,9)/20:3(5Z,8Z,11Z)); PA(20:3(5Z,11Z,14Z)-O(8,9)/20:3(8Z,11Z,14Z)); PA(20:3(5Z,11Z,14Z)-O(8,9)/20:4(5Z,8Z,11Z,14Z)); PA(20:3(5Z,11Z,14Z)-O(8,9)/20:4(8Z,11Z,14Z,17Z)); PA(20:3(5Z,11Z,14Z)-O(8,9)/20:5(5Z,8Z,11Z,14Z,17Z)); PA(20:3(5Z,11Z,14Z)-O(8,9)/21:0); PA(20:3(5Z,11Z,14Z)-O(8,9)/22:0); PA(20:3(5Z,11Z,14Z)-O(8,9)/22:1(13Z)); PA(20:3(5Z,11Z,14Z)-O(8,9)/22:2(13Z,16Z)); PA(20:3(5Z,11Z,14Z)-O(8,9)/22:4(7Z,10Z,13Z,16Z)); PA(20:3(5Z,11Z,14Z)-O(8,9)/22:5(4Z,7Z,10Z,13Z,16Z)); PA(20:3(5Z,11Z,14Z)-O(8,9)/22:5(7Z,10Z,13Z,16Z,19Z)); PA(20:3(5Z,11Z,14Z)-O(8,9)/22:6(4Z,7Z,10Z,13Z,16Z,19Z)); PA(20:3(5Z,11Z,14Z)-O(8,9)/24:0); PA(20:3(5Z,11Z,14Z)-O(8,9)/24:1(15Z)); PA(20:3(5Z,11Z,14Z)-O(8,9)/2:0); PA(20:3(5Z,11Z,14Z)-O(8,9)/8:0); PA(20:3(5Z,11Z,14Z)-O(8,9)/a-13:0); PA(20:3(5Z,11Z,14Z)-O(8,9)/a-15:0); PA(20:3(5Z,11Z,14Z)-O(8,9)/a-17:0); PA(20:3(5Z,11Z,14Z)-O(8,9)/a-21:0); PA(20:3(5Z,11Z,14Z)-O(8,9)/a-25:0); PA(20:3(5Z,11Z,14Z)-O(8,9)/i-12:0); PA(20:3(5Z,11Z,14Z)-O(8,9)/i-13:0); PA(20:3(5Z,11Z,14Z)-O(8,9)/i-14:0); PA(20:3(5Z,11Z,14Z)-O(8,9)/i-15:0); PA(20:3(5Z,11Z,14Z)-O(8,9)/i-16:0); PA(20:3(5Z,11Z,14Z)-O(8,9)/i-17:0); PA(20:3(5Z,11Z,14Z)-O(8,9)/i-18:0); PA(20:3(5Z,11Z,14Z)-O(8,9)/i-19:0); PA(20:3(5Z,11Z,14Z)-O(8,9)/i-20:0); PA(20:3(5Z,11Z,14Z)-O(8,9)/i-21:0); PA(20:3(5Z,11Z,14Z)-O(8,9)/i-22:0); PA(20:3(5Z,11Z,14Z)-O(8,9)/i-24:0); PA(20:3(5Z,11Z,14Z)-O(8,9)/P-16:0); PA(20:3(5Z,8Z,11Z)-O(14R,15S)/10:0); PA(20:3(5Z,8Z,11Z)-O(14R,15S)/12:0); PA(20:3(5Z,8Z,11Z)-O(14R,15S)/13:0); PA(20:3(5Z,8Z,11Z)-O(14R,15S)/14:0); PA(20:3(5Z,8Z,11Z)-O(14R,15S)/14:1(9Z)); PA(20:3(5Z,8Z,11Z)-O(14R,15S)/15:0); PA(20:3(5Z,8Z,11Z)-O(14R,15S)/16:0); PA(20:3(5Z,8Z,11Z)-O(14R,15S)/16:1(9Z)); PA(20:3(5Z,8Z,11Z)-O(14R,15S)/17:0); PA(20:3(5Z,8Z,11Z)-O(14R,15S)/18:0); PA(20:3(5Z,8Z,11Z)-O(14R,15S)/18:1(11Z)); PA(20:3(5Z,8Z,11Z)-O(14R,15S)/18:1(9Z)); PA(20:3(5Z,8Z,11Z)-O(14R,15S)/18:2(9Z,11Z)); PA(20:3(5Z,8Z,11Z)-O(14R,15S)/18:2(9Z,12Z)); PA(20:3(5Z,8Z,11Z)-O(14R,15S)/18:3(6Z,9Z,12Z)); PA(20:3(5Z,8Z,11Z)-O(14R,15S)/18:3(9Z,12Z,15Z)); PA(20:3(5Z,8Z,11Z)-O(14R,15S)/18:4(6Z,9Z,12Z,15Z)); PA(20:3(5Z,8Z,11Z)-O(14R,15S)/19:0); PA(20:3(5Z,8Z,11Z)-O(14R,15S)/19:2(10Z,13Z)); PA(20:3(5Z,8Z,11Z)-O(14R,15S)/20:0); PA(20:3(5Z,8Z,11Z)-O(14R,15S)/20:1(11Z)); PA(20:3(5Z,8Z,11Z)-O(14R,15S)/20:2(11Z,14Z)); PA(20:3(5Z,8Z,11Z)-O(14R,15S)/20:3(5Z,8Z,11Z)); PA(20:3(5Z,8Z,11Z)-O(14R,15S)/20:3(8Z,11Z,14Z)); PA(20:3(5Z,8Z,11Z)-O(14R,15S)/20:4(5Z,8Z,11Z,14Z)); PA(20:3(5Z,8Z,11Z)-O(14R,15S)/20:4(8Z,11Z,14Z,17Z)); PA(20:3(5Z,8Z,11Z)-O(14R,15S)/20:5(5Z,8Z,11Z,14Z,17Z)); PA(20:3(5Z,8Z,11Z)-O(14R,15S)/21:0); PA(20:3(5Z,8Z,11Z)-O(14R,15S)/22:0); PA(20:3(5Z,8Z,11Z)-O(14R,15S)/22:1(13Z)); PA(20:3(5Z,8Z,11Z)-O(14R,15S)/22:2(13Z,16Z)); PA(20:3(5Z,8Z,11Z)-O(14R,15S)/22:4(7Z,10Z,13Z,16Z)); PA(20:3(5Z,8Z,11Z)-O(14R,15S)/22:5(4Z,7Z,10Z,13Z,16Z)); PA(20:3(5Z,8Z,11Z)-O(14R,15S)/22:5(7Z,10Z,13Z,16Z,19Z)); PA(20:3(5Z,8Z,11Z)-O(14R,15S)/22:6(4Z,7Z,10Z,13Z,16Z,19Z)); PA(20:3(5Z,8Z,11Z)-O(14R,15S)/24:0); PA(20:3(5Z,8Z,11Z)-O(14R,15S)/24:1(15Z)); PA(20:3(5Z,8Z,11Z)-O(14R,15S)/2:0); PA(20:3(5Z,8Z,11Z)-O(14R,15S)/8:0); PA(20:3(5Z,8Z,11Z)-O(14R,15S)/a-13:0); PA(20:3(5Z,8Z,11Z)-O(14R,15S)/a-15:0); PA(20:3(5Z,8Z,11Z)-O(14R,15S)/a-17:0); PA(20:3(5Z,8Z,11Z)-O(14R,15S)/a-21:0); PA(20:3(5Z,8Z,11Z)-O(14R,15S)/a-25:0); PA(20:3(5Z,8Z,11Z)-O(14R,15S)/i-12:0); PA(20:3(5Z,8Z,11Z)-O(14R,15S)/i-13:0); PA(20:3(5Z,8Z,11Z)-O(14R,15S)/i-14:0); PA(20:3(5Z,8Z,11Z)-O(14R,15S)/i-15:0); PA(20:3(5Z,8Z,11Z)-O(14R,15S)/i-16:0); PA(20:3(5Z,8Z,11Z)-O(14R,15S)/i-17:0); PA(20:3(5Z,8Z,11Z)-O(14R,15S)/i-18:0); PA(20:3(5Z,8Z,11Z)-O(14R,15S)/i-19:0); PA(20:3(5Z,8Z,11Z)-O(14R,15S)/i-20:0); PA(20:3(5Z,8Z,11Z)-O(14R,15S)/i-21:0); PA(20:3(5Z,8Z,11Z)-O(14R,15S)/i-22:0); PA(20:3(5Z,8Z,11Z)-O(14R,15S)/i-24:0); PA(20:3(5Z,8Z,11Z)-O(14R,15S)/P-16:0); PA(20:3(5Z,8Z,11Z)/14:0); PA(20:3(5Z,8Z,11Z)/14:1(9Z)); PA(20:3(5Z,8Z,11Z)/15:0); PA(20:3(5Z,8Z,11Z)/16:0); PA(20:3(5Z,8Z,11Z)/16:1(9Z)); PA(20:3(5Z,8Z,11Z)/18:0); PA(20:3(5Z,8Z,11Z)/18:1(11Z)); PA(20:3(5Z,8Z,11Z)/18:1(12Z)-2OH(9,10)); PA(20:3(5Z,8Z,11Z)/18:1(12Z)-O(9S,10R)); PA(20:3(5Z,8Z,11Z)/18:1(9Z)); PA(20:3(5Z,8Z,11Z)/18:1(9Z)-O(12,13)); PA(20:3(5Z,8Z,11Z)/18:2(10E,12Z)+=O(9)); PA(20:3(5Z,8Z,11Z)/18:2(9Z,11E)+=O(13)); PA(20:3(5Z,8Z,11Z)/18:2(9Z,12Z)); PA(20:3(5Z,8Z,11Z)/18:3(10,12,15)-OH(9)); PA(20:3(5Z,8Z,11Z)/18:3(6Z,9Z,12Z)); PA(20:3(5Z,8Z,11Z)/18:3(9,11,15)-OH(13)); PA(20:3(5Z,8Z,11Z)/18:3(9Z,12Z,15Z)); PA(20:3(5Z,8Z,11Z)/18:4(6Z,9Z,12Z,15Z)); PA(20:3(5Z,8Z,11Z)/20:0); PA(20:3(5Z,8Z,11Z)/20:1(11Z)); PA(20:3(5Z,8Z,11Z)/20:2(11Z,14Z)); PA(20:3(5Z,8Z,11Z)/20:3(5Z,11Z,14Z)-O(8,9)); PA(20:3(5Z,8Z,11Z)/20:3(5Z,8Z,11Z)); PA(20:3(5Z,8Z,11Z)/20:3(5Z,8Z,11Z)-O(14R,15S)); PA(20:3(5Z,8Z,11Z)/20:3(5Z,8Z,14Z)-O(11S,12R)); PA(20:3(5Z,8Z,11Z)/20:3(6,8,11)-OH(5)); PA(20:3(5Z,8Z,11Z)/20:3(8Z,11Z,14Z)); PA(20:3(5Z,8Z,11Z)/20:3(8Z,11Z,14Z)-2OH(5,6)); PA(20:3(5Z,8Z,11Z)/20:3(8Z,11Z,14Z)-O(5,6)); PA(20:3(5Z,8Z,11Z)/20:4(5E,8Z,12Z,14Z)-OH(11R)); PA(20:3(5Z,8Z,11Z)/20:4(5Z,7E,11Z,14Z)-OH(9)); PA(20:3(5Z,8Z,11Z)/20:4(5Z,8Z,10E,14Z)-OH(12S)); PA(20:3(5Z,8Z,11Z)/20:4(5Z,8Z,11Z,13E)+=O(15)); PA(20:3(5Z,8Z,11Z)/20:4(5Z,8Z,11Z,13E)-OH(15S)); PA(20:3(5Z,8Z,11Z)/20:4(5Z,8Z,11Z,14Z)); PA(20:3(5Z,8Z,11Z)/20:4(5Z,8Z,11Z,14Z)-OH(16R)); PA(20:3(5Z,8Z,11Z)/20:4(5Z,8Z,11Z,14Z)-OH(17)); PA(20:3(5Z,8Z,11Z)/20:4(5Z,8Z,11Z,14Z)-OH(18R)); PA(20:3(5Z,8Z,11Z)/20:4(5Z,8Z,11Z,14Z)-OH(19S)); PA(20:3(5Z,8Z,11Z)/20:4(5Z,8Z,11Z,14Z)-OH(20)); PA(20:3(5Z,8Z,11Z)/20:4(6E,8Z,11Z,13E)-2OH(5S,15S)); PA(20:3(5Z,8Z,11Z)/20:4(6E,8Z,11Z,14Z)+=O(5)); PA(20:3(5Z,8Z,11Z)/20:4(6E,8Z,11Z,14Z)-OH(5S)); PA(20:3(5Z,8Z,11Z)/20:4(6Z,8E,10E,14Z)-2OH(5S,12R)); PA(20:3(5Z,8Z,11Z)/20:4(7E,9E,11Z,13E)-3OH(5S,6R,15S)); PA(20:3(5Z,8Z,11Z)/20:4(8Z,11Z,14Z,17Z)); PA(20:3(5Z,8Z,11Z)/20:4(8Z,11Z,14Z,17Z)-2OH(5S,6R)); PA(20:3(5Z,8Z,11Z)/20:5(5Z,8Z,10E,14Z,17Z)-OH(12)); PA(20:3(5Z,8Z,11Z)/20:5(5Z,8Z,11Z,14Z,16E)-OH(18)); PA(20:3(5Z,8Z,11Z)/20:5(5Z,8Z,11Z,14Z,16E)-OH(18R)); PA(20:3(5Z,8Z,11Z)/20:5(5Z,8Z,11Z,14Z,17Z)); PA(20:3(5Z,8Z,11Z)/20:5(6E,8Z,11Z,14Z,17Z)-OH(5)); PA(20:3(5Z,8Z,11Z)/20:5(7Z,9Z,11E,13E,17Z)-3OH(5,6,15)); PA(20:3(5Z,8Z,11Z)/22:0); PA(20:3(5Z,8Z,11Z)/22:1(13Z)); PA(20:3(5Z,8Z,11Z)/22:2(13Z,16Z)); PA(20:3(5Z,8Z,11Z)/22:4(7Z,10Z,13Z,16Z)); PA(20:3(5Z,8Z,11Z)/22:5(4Z,7Z,10Z,13Z,16Z)); PA(20:3(5Z,8Z,11Z)/22:5(4Z,7Z,10Z,13Z,19Z)-O(16,17)); PA(20:3(5Z,8Z,11Z)/22:5(7Z,10Z,13Z,16Z,19Z)); PA(20:3(5Z,8Z,11Z)/22:6(4Z,7Z,10Z,12E,16Z,19Z)-OH(14)); PA(20:3(5Z,8Z,11Z)/22:6(4Z,7Z,10Z,13E,15E,19Z)-OH(17)); PA(20:3(5Z,8Z,11Z)/22:6(4Z,7Z,10Z,13Z,16Z,19Z)); PA(20:3(5Z,8Z,11Z)/22:6(4Z,7Z,11E,13Z,15E,19Z)-2OH(10S,17)); PA(20:3(5Z,8Z,11Z)/22:6(4Z,8Z,10Z,13Z,16Z,19Z)-OH(7)); PA(20:3(5Z,8Z,11Z)/22:6(5Z,7Z,10Z,13Z,16Z,19Z)-OH(4)); PA(20:3(5Z,8Z,11Z)/22:6(5Z,8E,10Z,13Z,15E,19Z)-2OH(7S, 17S)); PA(20:3(5Z,8Z,11Z)/24:0); PA(20:3(5Z,8Z,11Z)/24:1(15Z)); PA(20:3(5Z,8Z,11Z)/5-iso PGF2VI); PA(20:3(5Z,8Z,11Z)/6 keto-PGF1alpha); PA(20:3(5Z,8Z,11Z)/LTE4); PA(20:3(5Z,8Z,11Z)/PGD1); PA(20:3(5Z,8Z,11Z)/PGD2); PA(20:3(5Z,8Z,11Z)/PGE1); PA(20:3(5Z,8Z,11Z)/PGE2); PA(20:3(5Z,8Z,11Z)/PGF1alpha); PA(20:3(5Z,8Z,11Z)/PGF2alpha); PA(20:3(5Z,8Z,11Z)/PGJ2); PA(20:3(5Z,8Z,11Z)/TXB2); PA(20:3(5Z,8Z,14Z)-O(11S,12R)/10:0); PA(20:3(5Z,8Z,14Z)-O(11S,12R)/12:0); PA(20:3(5Z,8Z,14Z)-O(11S,12R)/13:0); PA(20:3(5Z,8Z,14Z)-O(11S,12R)/14:0); PA(20:3(5Z,8Z,14Z)-O(11S,12R)/14:1(9Z)); PA(20:3(5Z,8Z,14Z)-O(11S,12R)/15:0); PA(20:3(5Z,8Z,14Z)-O(11S,12R)/16:0); PA(20:3(5Z,8Z,14Z)-O(11S,12R)/16:1(9Z)); PA(20:3(5Z,8Z,14Z)-O(11S,12R)/17:0); PA(20:3(5Z,8Z,14Z)-O(11S,12R)/18:0); PA(20:3(5Z,8Z,14Z)-O(11S,12R)/18:1(11Z)); PA(20:3(5Z,8Z,14Z)-O(11S,12R)/18:1(9Z)); PA(20:3(5Z,8Z,14Z)-O(11S,12R)/18:2(9Z,11Z)); PA(20:3(5Z,8Z,14Z)-O(11S,12R)/18:2(9Z,12Z)); PA(20:3(5Z,8Z,14Z)-O(11S,12R)/18:3(6Z,9Z,12Z)); PA(20:3(5Z,8Z,14Z)-O(11S,12R)/18:3(9Z,12Z,15Z)); PA(20:3(5Z,8Z,14Z)-O(11S,12R)/18:4(6Z,9Z,12Z,15Z)); PA(20:3(5Z,8Z,14Z)-O(11S,12R)/19:0); PA(20:3(5Z,8Z,14Z)-O(11S,12R)/19:2(10Z,13Z)); PA(20:3(5Z,8Z,14Z)-O(11S,12R)/20:0); PA(20:3(5Z,8Z,14Z)-O(11S,12R)/20:1(11Z)); PA(20:3(5Z,8Z,14Z)-O(11S,12R)/20:2(11Z,14Z)); PA(20:3(5Z,8Z,14Z)-O(11S,12R)/20:3(5Z,8Z,11Z)); PA(20:3(5Z,8Z,14Z)-O(11S,12R)/20:3(8Z,11Z,14Z)); PA(20:3(5Z,8Z,14Z)-O(11S,12R)/20:4(5Z,8Z,11Z,14Z)); PA(20:3(5Z,8Z,14Z)-O(11S,12R)/20:4(8Z,11Z,14Z,17Z)); PA(20:3(5Z,8Z,14Z)-O(11S,12R)/20:5(5Z,8Z,11Z,14Z,17Z)); PA(20:3(5Z,8Z,14Z)-O(11S,12R)/21:0); PA(20:3(5Z,8Z,14Z)-O(11S,12R)/22:0); PA(20:3(5Z,8Z,14Z)-O(11S,12R)/22:1(13Z)); PA(20:3(5Z,8Z,14Z)-O(11S,12R)/22:2(13Z,16Z)); PA(20:3(5Z,8Z,14Z)-O(11S,12R)/22:4(7Z,10Z,13Z,16Z)); PA(20:3(5Z,8Z,14Z)-O(11S,12R)/22:5(4Z,7Z,10Z,13Z,16Z)); PA(20:3(5Z,8Z,14Z)-O(11S,12R)/22:5(7Z,10Z,13Z,16Z,19Z)); PA(20:3(5Z,8Z,14Z)-O(11S,12R)/22:6(4Z,7Z,10Z,13Z,16Z,19Z)); PA(20:3(5Z,8Z,14Z)-O(11S,12R)/24:0); PA(20:3(5Z,8Z,14Z)-O(11S,12R)/24:1(15Z)); PA(20:3(5Z,8Z,14Z)-O(11S,12R)/2:0); PA(20:3(5Z,8Z,14Z)-O(11S,12R)/8:0); PA(20:3(5Z,8Z,14Z)-O(11S,12R)/a-13:0); PA(20:3(5Z,8Z,14Z)-O(11S,12R)/a-15:0); PA(20:3(5Z,8Z,14Z)-O(11S,12R)/a-17:0); PA(20:3(5Z,8Z,14Z)-O(11S,12R)/a-21:0); PA(20:3(5Z,8Z,14Z)-O(11S,12R)/a-25:0); PA(20:3(5Z,8Z,14Z)-O(11S,12R)/i-12:0); PA(20:3(5Z,8Z,14Z)-O(11S,12R)/i-13:0); PA(20:3(5Z,8Z,14Z)-O(11S,12R)/i-14:0); PA(20:3(5Z,8Z,14Z)-O(11S,12R)/i-15:0); PA(20:3(5Z,8Z,14Z)-O(11S,12R)/i-16:0); PA(20:3(5Z,8Z,14Z)-O(11S,12R)/i-17:0); PA(20:3(5Z,8Z,14Z)-O(11S,12R)/i-18:0); PA(20:3(5Z,8Z,14Z)-O(11S,12R)/i-19:0); PA(20:3(5Z,8Z,14Z)-O(11S,12R)/i-20:0); PA(20:3(5Z,8Z,14Z)-O(11S,12R)/i-21:0); PA(20:3(5Z,8Z,14Z)-O(11S,12R)/i-22:0); PA(20:3(5Z,8Z,14Z)-O(11S,12R)/i-24:0); PA(20:3(5Z,8Z,14Z)-O(11S,12R)/P-16:0); PA(20:3(6,8,11)-OH(5)/10:0); PA(20:3(6,8,11)-OH(5)/12:0); PA(20:3(6,8,11)-OH(5)/13:0); PA(20:3(6,8,11)-OH(5)/14:0); PA(20:3(6,8,11)-OH(5)/14:1(9Z)); PA(20:3(6,8,11)-OH(5)/15:0); PA(20:3(6,8,11)-OH(5)/16:0); PA(20:3(6,8,11)-OH(5)/16:1(9Z)); PA(20:3(6,8,11)-OH(5)/17:0); PA(20:3(6,8,11)-OH(5)/18:0); PA(20:3(6,8,11)-OH(5)/18:1(11Z)); PA(20:3(6,8,11)-OH(5)/18:1(9Z)); PA(20:3(6,8,11)-OH(5)/18:2(9Z,11Z)); PA(20:3(6,8,11)-OH(5)/18:2(9Z,12Z)); PA(20:3(6,8,11)-OH(5)/18:3(6Z,9Z,12Z)); PA(20:3(6,8,11)-OH(5)/18:3(9Z,12Z,15Z)); PA(20:3(6,8,11)-OH(5)/18:4(6Z,9Z,12Z,15Z)); PA(20:3(6,8,11)-OH(5)/19:0); PA(20:3(6,8,11)-OH(5)/19:2(10Z,13Z)); PA(20:3(6,8,11)-OH(5)/20:0); PA(20:3(6,8,11)-OH(5)/20:1(11Z)); PA(20:3(6,8,11)-OH(5)/20:2(11Z,14Z)); PA(20:3(6,8,11)-OH(5)/20:3(5Z,8Z,11Z)); PA(20:3(6,8,11)-OH(5)/20:3(8Z,11Z,14Z)); PA(20:3(6,8,11)-OH(5)/20:4(5Z,8Z,11Z,14Z)); PA(20:3(6,8,11)-OH(5)/20:4(8Z,11Z,14Z,17Z)); PA(20:3(6,8,11)-OH(5)/20:5(5Z,8Z,11Z,14Z,17Z)); PA(20:3(6,8,11)-OH(5)/21:0); PA(20:3(6,8,11)-OH(5)/22:0); PA(20:3(6,8,11)-OH(5)/22:1(13Z)); PA(20:3(6,8,11)-OH(5)/22:2(13Z,16Z)); PA(20:3(6,8,11)-OH(5)/22:4(7Z,10Z,13Z,16Z)); PA(20:3(6,8,11)-OH(5)/22:5(4Z,7Z,10Z,13Z,16Z)); PA(20:3(6,8,11)-OH(5)/22:5(7Z,10Z,13Z,16Z,19Z)); PA(20:3(6,8,11)-OH(5)/22:6(4Z,7Z,10Z,13Z,16Z,19Z)); PA(20:3(6,8,11)-OH(5)/24:0); PA(20:3(6,8,11)-OH(5)/24:1(15Z)); PA(20:3(6,8,11)-OH(5)/2:0); PA(20:3(6,8,11)-OH(5)/8:0); PA(20:3(6,8,11)-OH(5)/a-13:0); PA(20:3(6,8,11)-OH(5)/a-15:0); PA(20:3(6,8,11)-OH(5)/a-17:0); PA(20:3(6,8,11)-OH(5)/a-21:0); PA(20:3(6,8,11)-OH(5)/a-25:0); PA(20:3(6,8,11)-OH(5)/i-12:0); PA(20:3(6,8,11)-OH(5)/i-13:0); PA(20:3(6,8,11)-OH(5)/i-14:0); PA(20:3(6,8,11)-OH(5)/i-15:0); PA(20:3(6,8,11)-OH(5)/i-16:0); PA(20:3(6,8,11)-OH(5)/i-17:0); PA(20:3(6,8,11)-OH(5)/i-18:0); PA(20:3(6,8,11)-OH(5)/i-19:0); PA(20:3(6,8,11)-OH(5)/i-20:0); PA(20:3(6,8,11)-OH(5)/i-21:0); PA(20:3(6,8,11)-OH(5)/i-22:0); PA(20:3(6,8,11)-OH(5)/i-24:0); PA(20:3(6,8,11)-OH(5)/P-16:0); PA(20:3(8Z,11Z,14Z)-2OH(5,6)/10:0); PA(20:3(8Z,11Z,14Z)-2OH(5,6)/12:0); PA(20:3(8Z,11Z,14Z)-2OH(5,6)/13:0); PA(20:3(8Z,11Z,14Z)-2OH(5,6)/14:0); PA(20:3(8Z,11Z,14Z)-2OH(5,6)/14:1(9Z)); PA(20:3(8Z,11Z,14Z)-2OH(5,6)/15:0); PA(20:3(8Z,11Z,14Z)-2OH(5,6)/16:0); PA(20:3(8Z,11Z,14Z)-2OH(5,6)/16:1(9Z)); PA(20:3(8Z,11Z,14Z)-2OH(5,6)/17:0); PA(20:3(8Z,11Z,14Z)-2OH(5,6)/18:0); PA(20:3(8Z,11Z,14Z)-2OH(5,6)/18:1(11Z)); PA(20:3(8Z,11Z,14Z)-2OH(5,6)/18:1(9Z)); PA(20:3(8Z,11Z,14Z)-2OH(5,6)/18:2(9Z,11Z)); PA(20:3(8Z,11Z,14Z)-2OH(5,6)/18:2(9Z,12Z)); PA(20:3(8Z,11Z,14Z)-2OH(5,6)/18:3(6Z,9Z,12Z)); PA(20:3(8Z,11Z,14Z)-2OH(5,6)/18:3(9Z,12Z,15Z)); PA(20:3(8Z,11Z,14Z)-2OH(5,6)/18:4(6Z,9Z,12Z,15Z)); PA(20:3(8Z,11Z,14Z)-2OH(5,6)/19:0); PA(20:3(8Z,11Z,14Z)-2OH(5,6)/19:2(10Z,13Z)); PA(20:3(8Z,11Z,14Z)-2OH(5,6)/20:0); PA(20:3(8Z,11Z,14Z)-2OH(5,6)/20:1(11Z)); PA(20:3(8Z,11Z,14Z)-2OH(5,6)/20:2(11Z,14Z)); PA(20:3(8Z,11Z,14Z)-2OH(5,6)/20:3(5Z,8Z,11Z)); PA(20:3(8Z,11Z,14Z)-2OH(5,6)/20:3(8Z,11Z,14Z)); PA(20:3(8Z,11Z,14Z)-2OH(5,6)/20:4(5Z,8Z,11Z,14Z)); PA(20:3(8Z,11Z,14Z)-2OH(5,6)/20:4(8Z,11Z,14Z,17Z)); PA(20:3(8Z,11Z,14Z)-2OH(5,6)/20:5(5Z,8Z,11Z,14Z,17Z)); PA(20:3(8Z,11Z,14Z)-2OH(5,6)/21:0); PA(20:3(8Z,11Z,14Z)-2OH(5,6)/22:0); PA(20:3(8Z,11Z,14Z)-2OH(5,6)/22:1(13Z)); PA(20:3(8Z,11Z,14Z)-2OH(5,6)/22:2(13Z,16Z)); PA(20:3(8Z,11Z,14Z)-2OH(5,6)/22:4(7Z,10Z,13Z,16Z)); PA(20:3(8Z,11Z,14Z)-2OH(5,6)/22:5(4Z,7Z,10Z,13Z,16Z)); PA(20:3(8Z,11Z,14Z)-2OH(5,6)/22:5(7Z,10Z,13Z,16Z,19Z)); PA(20:3(8Z,11Z,14Z)-2OH(5,6)/22:6(4Z,7Z,10Z,13Z,16Z,19Z)); PA(20:3(8Z,11Z,14Z)-2OH(5,6)/24:0); PA(20:3(8Z,11Z,14Z)-2OH(5,6)/24:1(15Z)); PA(20:3(8Z,11Z,14Z)-2OH(5,6)/2:0); PA(20:3(8Z,11Z,14Z)-2OH(5,6)/8:0); PA(20:3(8Z,11Z,14Z)-2OH(5,6)/a-13:0); PA(20:3(8Z,11Z,14Z)-2OH(5,6)/a-15:0); PA(20:3(8Z,11Z,14Z)-2OH(5,6)/a-17:0); PA(20:3(8Z,11Z,14Z)-2OH(5,6)/a-21:0); PA(20:3(8Z,11Z,14Z)-2OH(5,6)/a-25:0); PA(20:3(8Z,11Z,14Z)-2OH(5,6)/i-12:0); PA(20:3(8Z,11Z,14Z)-2OH(5,6)/i-13:0); PA(20:3(8Z,11Z,14Z)-2OH(5,6)/i-14:0); PA(20:3(8Z,11Z,14Z)-2OH(5,6)/i-15:0); PA(20:3(8Z,11Z,14Z)-2OH(5,6)/i-16:0); PA(20:3(8Z,11Z,14Z)-2OH(5,6)/i-17:0); PA(20:3(8Z,11Z,14Z)-2OH(5,6)/i-18:0); PA(20:3(8Z,11Z,14Z)-2OH(5,6)/i-19:0); PA(20:3(8Z,11Z,14Z)-2OH(5,6)/i-20:0); PA(20:3(8Z,11Z,14Z)-2OH(5,6)/i-21:0); PA(20:3(8Z,11Z,14Z)-2OH(5,6)/i-22:0); PA(20:3(8Z,11Z,14Z)-2OH(5,6)/i-24:0); PA(20:3(8Z,11Z,14Z)-2OH(5,6)/P-16:0); PA(20:3(8Z,11Z,14Z)-O(5,6)/10:0); PA(20:3(8Z,11Z,14Z)-O(5,6)/12:0); PA(20:3(8Z,11Z,14Z)-O(5,6)/13:0); PA(20:3(8Z,11Z,14Z)-O(5,6)/14:0); PA(20:3(8Z,11Z,14Z)-O(5,6)/14:1(9Z)); PA(20:3(8Z,11Z,14Z)-O(5,6)/15:0); PA(20:3(8Z,11Z,14Z)-O(5,6)/16:0); PA(20:3(8Z,11Z,14Z)-O(5,6)/16:1(9Z)); PA(20:3(8Z,11Z,14Z)-O(5,6)/17:0); PA(20:3(8Z,11Z,14Z)-O(5,6)/18:0); PA(20:3(8Z,11Z,14Z)-O(5,6)/18:1(11Z)); PA(20:3(8Z,11Z,14Z)-O(5,6)/18:1(9Z)); PA(20:3(8Z,11Z,14Z)-O(5,6)/18:2(9Z,11Z)); PA(20:3(8Z,11Z,14Z)-O(5,6)/18:2(9Z,12Z)); PA(20:3(8Z,11Z,14Z)-O(5,6)/18:3(6Z,9Z,12Z)); PA(20:3(8Z,11Z,14Z)-O(5,6)/18:3(9Z,12Z,15Z)); PA(20:3(8Z,11Z,14Z)-O(5,6)/18:4(6Z,9Z,12Z,15Z)); PA(20:3(8Z,11Z,14Z)-O(5,6)/19:0); PA(20:3(8Z,11Z,14Z)-O(5,6)/19:2(10Z,13Z)); PA(20:3(8Z,11Z,14Z)-O(5,6)/20:0); PA(20:3(8Z,11Z,14Z)-O(5,6)/20:1(11Z)); PA(20:3(8Z,11Z,14Z)-O(5,6)/20:2(11Z,14Z)); PA(20:3(8Z,11Z,14Z)-O(5,6)/20:3(5Z,8Z,11Z)); PA(20:3(8Z,11Z,14Z)-O(5,6)/20:3(8Z,11Z,14Z)); PA(20:3(8Z,11Z,14Z)-O(5,6)/20:4(5Z,8Z,11Z,14Z)); PA(20:3(8Z,11Z,14Z)-O(5,6)/20:4(8Z,11Z,14Z,17Z)); PA(20:3(8Z,11Z,14Z)-O(5,6)/20:5(5Z,8Z,11Z,14Z,17Z)); PA(20:3(8Z,11Z,14Z)-O(5,6)/21:0); PA(20:3(8Z,11Z,14Z)-O(5,6)/22:0); PA(20:3(8Z,11Z,14Z)-O(5,6)/22:1(13Z)); PA(20:3(8Z,11Z,14Z)-O(5,6)/22:2(13Z,16Z)); PA(20:3(8Z,11Z,14Z)-O(5,6)/22:4(7Z,10Z,13Z,16Z)); PA(20:3(8Z,11Z,14Z)-O(5,6)/22:5(4Z,7Z,10Z,13Z,16Z)); PA(20:3(8Z,11Z,14Z)-O(5,6)/22:5(7Z,10Z,13Z,16Z,19Z)); PA(20:3(8Z,11Z,14Z)-O(5,6)/22:6(4Z,7Z,10Z,13Z,16Z,19Z)); PA(20:3(8Z,11Z,14Z)-O(5,6)/24:0); PA(20:3(8Z,11Z,14Z)-O(5,6)/24:1(15Z)); PA(20:3(8Z,11Z,14Z)-O(5,6)/2:0); PA(20:3(8Z,11Z,14Z)-O(5,6)/8:0); PA(20:3(8Z,11Z,14Z)-O(5,6)/a-13:0); PA(20:3(8Z,11Z,14Z)-O(5,6)/a-15:0); PA(20:3(8Z,11Z,14Z)-O(5,6)/a-17:0); PA(20:3(8Z,11Z,14Z)-O(5,6)/a-21:0); PA(20:3(8Z,11Z,14Z)-O(5,6)/a-25:0); PA(20:3(8Z,11Z,14Z)-O(5,6)/i-12:0); PA(20:3(8Z,11Z,14Z)-O(5,6)/i-13:0); PA(20:3(8Z,11Z,14Z)-O(5,6)/i-14:0); PA(20:3(8Z,11Z,14Z)-O(5,6)/i-15:0); PA(20:3(8Z,11Z,14Z)-O(5,6)/i-16:0); PA(20:3(8Z,11Z,14Z)-O(5,6)/i-17:0); PA(20:3(8Z,11Z,14Z)-O(5,6)/i-18:0); PA(20:3(8Z,11Z,14Z)-O(5,6)/i-19:0); PA(20:3(8Z,11Z,14Z)-O(5,6)/i-20:0); PA(20:3(8Z,11Z,14Z)-O(5,6)/i-21:0); PA(20:3(8Z,11Z,14Z)-O(5,6)/i-22:0); PA(20:3(8Z,11Z,14Z)-O(5,6)/i-24:0); PA(20:3(8Z,11Z,14Z)-O(5,6)/P-16:0); PA(20:3(8Z,11Z,14Z)/14:0); PA(20:3(8Z,11Z,14Z)/14:1(9Z)); PA(20:3(8Z,11Z,14Z)/15:0); PA(20:3(8Z,11Z,14Z)/16:0); PA(20:3(8Z,11Z,14Z)/16:1(9Z)); PA(20:3(8Z,11Z,14Z)/18:0); PA(20:3(8Z,11Z,14Z)/18:1(11Z)); PA(20:3(8Z,11Z,14Z)/18:1(12Z)-2OH(9,10)); PA(20:3(8Z,11Z,14Z)/18:1(12Z)-O(9S,10R)); PA(20:3(8Z,11Z,14Z)/18:1(9Z)); PA(20:3(8Z,11Z,14Z)/18:1(9Z)-O(12,13)); PA(20:3(8Z,11Z,14Z)/18:2(10E,12Z)+=O(9)); PA(20:3(8Z,11Z,14Z)/18:2(9Z,11E)+=O(13)); PA(20:3(8Z,11Z,14Z)/18:2(9Z,12Z)); PA(20:3(8Z,11Z,14Z)/18:3(10,12,15)-OH(9)); PA(20:3(8Z,11Z,14Z)/18:3(6Z,9Z,12Z)); PA(20:3(8Z,11Z,14Z)/18:3(9,11,15)-OH(13)); PA(20:3(8Z,11Z,14Z)/18:3(9Z,12Z,15Z)); PA(20:3(8Z,11Z,14Z)/18:4(6Z,9Z,12Z,15Z)); PA(20:3(8Z,11Z,14Z)/20:0); PA(20:3(8Z,11Z,14Z)/20:1(11Z)); PA(20:3(8Z,11Z,14Z)/20:2(11Z,14Z)); PA(20:3(8Z,11Z,14Z)/20:3(5Z,11Z,14Z)-O(8,9)); PA(20:3(8Z,11Z,14Z)/20:3(5Z,8Z,11Z)); PA(20:3(8Z,11Z,14Z)/20:3(5Z,8Z,11Z)-O(14R,15S)); PA(20:3(8Z,11Z,14Z)/20:3(5Z,8Z,14Z)-O(11S,12R)); PA(20:3(8Z,11Z,14Z)/20:3(6,8,11)-OH(5)); PA(20:3(8Z,11Z,14Z)/20:3(8Z,11Z,14Z)); PA(20:3(8Z,11Z,14Z)/20:3(8Z,11Z,14Z)-2OH(5,6)); PA(20:3(8Z,11Z,14Z)/20:3(8Z,11Z,14Z)-O(5,6)); PA(20:3(8Z,11Z,14Z)/20:4(5E,8Z,12Z,14Z)-OH(11R)); PA(20:3(8Z,11Z,14Z)/20:4(5Z,7E,11Z,14Z)-OH(9)); PA(20:3(8Z,11Z,14Z)/20:4(5Z,8Z,10E,14Z)-OH(12S)); PA(20:3(8Z,11Z,14Z)/20:4(5Z,8Z,11Z,13E)+=O(15)); PA(20:3(8Z,11Z,14Z)/20:4(5Z,8Z,11Z,13E)-OH(15S)); PA(20:3(8Z,11Z,14Z)/20:4(5Z,8Z,11Z,14Z)); PA(20:3(8Z,11Z,14Z)/20:4(5Z,8Z,11Z,14Z)-OH(16R)); PA(20:3(8Z,11Z,14Z)/20:4(5Z,8Z,11Z,14Z)-OH(17)); PA(20:3(8Z,11Z,14Z)/20:4(5Z,8Z,11Z,14Z)-OH(18R)); PA(20:3(8Z,11Z,14Z)/20:4(5Z,8Z,11Z,14Z)-OH(19S)); PA(20:3(8Z,11Z,14Z)/20:4(5Z,8Z,11Z,14Z)-OH(20)); PA(20:3(8Z,11Z,14Z)/20:4(6E,8Z,11Z,13E)-2OH(5S,15S)); PA(20:3(8Z,11Z,14Z)/20:4(6E,8Z,11Z,14Z)+=O(5)); PA(20:3(8Z,11Z,14Z)/20:4(6E,8Z,11Z,14Z)-OH(5S)); PA(20:3(8Z,11Z,14Z)/20:4(6Z,8E,10E,14Z)-2OH(5S,12R)); PA(20:3(8Z,11Z,14Z)/20:4(7E,9E,11Z,13E)-3OH(5S,6R,15S)); PA(20:3(8Z,11Z,14Z)/20:4(8Z,11Z,14Z,17Z)); PA(20:3(8Z,11Z,14Z)/20:4(8Z,11Z,14Z,17Z)-2OH(5S,6R)); PA(20:3(8Z,11Z,14Z)/20:5(5Z,8Z,10E,14Z,17Z)-OH(12)); PA(20:3(8Z,11Z,14Z)/20:5(5Z,8Z,11Z,14Z,16E)-OH(18)); PA(20:3(8Z,11Z,14Z)/20:5(5Z,8Z,11Z,14Z,16E)-OH(18R)); PA(20:3(8Z,11Z,14Z)/20:5(5Z,8Z,11Z,14Z,17Z)); PA(20:3(8Z,11Z,14Z)/20:5(6E,8Z,11Z,14Z,17Z)-OH(5)); PA(20:3(8Z,11Z,14Z)/20:5(7Z,9Z,11E,13E,17Z)-3OH(5,6,15)); PA(20:3(8Z,11Z,14Z)/22:0); PA(20:3(8Z,11Z,14Z)/22:1(13Z)); PA(20:3(8Z,11Z,14Z)/22:2(13Z,16Z)); PA(20:3(8Z,11Z,14Z)/22:4(7Z,10Z,13Z,16Z)); PA(20:3(8Z,11Z,14Z)/22:5(4Z,7Z,10Z,13Z,16Z)); PA(20:3(8Z,11Z,14Z)/22:5(4Z,7Z,10Z,13Z,19Z)-O(16,17)); PA(20:3(8Z,11Z,14Z)/22:5(7Z,10Z,13Z,16Z,19Z)); PA(20:3(8Z,11Z,14Z)/22:6(4Z,7Z,10Z,12E,16Z,19Z)-OH(14)); PA(20:3(8Z,11Z,14Z)/22:6(4Z,7Z,10Z,13E,15E,19Z)-OH(17)); PA(20:3(8Z,11Z,14Z)/22:6(4Z,7Z,10Z,13Z,16Z,19Z)); PA(20:3(8Z,11Z,14Z)/22:6(4Z,7Z,11E,13Z,15E,19Z)-2OH(10S,17)); PA(20:3(8Z,11Z,14Z)/22:6(4Z,8Z,10Z,13Z,16Z,19Z)-OH(7)); PA(20:3(8Z,11Z,14Z)/22:6(5Z,7Z,10Z,13Z,16Z,19Z)-OH(4)); PA(20:3(8Z,11Z,14Z)/22:6(5Z,8E,10Z,13Z,15E,19Z)-2OH(7S, 17S)); PA(20:3(8Z,11Z,14Z)/24:0); PA(20:3(8Z,11Z,14Z)/24:1(15Z)); PA(20:3(8Z,11Z,14Z)/5-iso PGF2VI); PA(20:3(8Z,11Z,14Z)/6 keto-PGF1alpha); PA(20:3(8Z,11Z,14Z)/LTE4); PA(20:3(8Z,11Z,14Z)/PGD1); PA(20:3(8Z,11Z,14Z)/PGD2); PA(20:3(8Z,11Z,14Z)/PGE1); PA(20:3(8Z,11Z,14Z)/PGE2); PA(20:3(8Z,11Z,14Z)/PGF1alpha); PA(20:3(8Z,11Z,14Z)/PGF2alpha); PA(20:3(8Z,11Z,14Z)/PGJ2); PA(20:3(8Z,11Z,14Z)/TXB2); PA(20:4(5E,8Z,12Z,14Z)-OH(11R)/10:0); PA(20:4(5E,8Z,12Z,14Z)-OH(11R)/12:0); PA(20:4(5E,8Z,12Z,14Z)-OH(11R)/13:0); PA(20:4(5E,8Z,12Z,14Z)-OH(11R)/14:0); PA(20:4(5E,8Z,12Z,14Z)-OH(11R)/14:1(9Z)); PA(20:4(5E,8Z,12Z,14Z)-OH(11R)/15:0); PA(20:4(5E,8Z,12Z,14Z)-OH(11R)/16:0); PA(20:4(5E,8Z,12Z,14Z)-OH(11R)/16:1(9Z)); PA(20:4(5E,8Z,12Z,14Z)-OH(11R)/17:0); PA(20:4(5E,8Z,12Z,14Z)-OH(11R)/18:0); PA(20:4(5E,8Z,12Z,14Z)-OH(11R)/18:1(11Z)); PA(20:4(5E,8Z,12Z,14Z)-OH(11R)/18:1(9Z)); PA(20:4(5E,8Z,12Z,14Z)-OH(11R)/18:2(9Z,11Z)); PA(20:4(5E,8Z,12Z,14Z)-OH(11R)/18:2(9Z,12Z)); PA(20:4(5E,8Z,12Z,14Z)-OH(11R)/18:3(6Z,9Z,12Z)); PA(20:4(5E,8Z,12Z,14Z)-OH(11R)/18:3(9Z,12Z,15Z)); PA(20:4(5E,8Z,12Z,14Z)-OH(11R)/18:4(6Z,9Z,12Z,15Z)); PA(20:4(5E,8Z,12Z,14Z)-OH(11R)/19:0); PA(20:4(5E,8Z,12Z,14Z)-OH(11R)/19:2(10Z,13Z)); PA(20:4(5E,8Z,12Z,14Z)-OH(11R)/20:0); PA(20:4(5E,8Z,12Z,14Z)-OH(11R)/20:1(11Z)); PA(20:4(5E,8Z,12Z,14Z)-OH(11R)/20:2(11Z,14Z)); PA(20:4(5E,8Z,12Z,14Z)-OH(11R)/20:3(5Z,8Z,11Z)); PA(20:4(5E,8Z,12Z,14Z)-OH(11R)/20:3(8Z,11Z,14Z)); PA(20:4(5E,8Z,12Z,14Z)-OH(11R)/20:4(5Z,8Z,11Z,14Z)); PA(20:4(5E,8Z,12Z,14Z)-OH(11R)/20:4(8Z,11Z,14Z,17Z)); PA(20:4(5E,8Z,12Z,14Z)-OH(11R)/20:5(5Z,8Z,11Z,14Z,17Z)); PA(20:4(5E,8Z,12Z,14Z)-OH(11R)/21:0); PA(20:4(5E,8Z,12Z,14Z)-OH(11R)/22:0); PA(20:4(5E,8Z,12Z,14Z)-OH(11R)/22:1(13Z)); PA(20:4(5E,8Z,12Z,14Z)-OH(11R)/22:2(13Z,16Z)); PA(20:4(5E,8Z,12Z,14Z)-OH(11R)/22:4(7Z,10Z,13Z,16Z)); PA(20:4(5E,8Z,12Z,14Z)-OH(11R)/22:5(4Z,7Z,10Z,13Z,16Z)); PA(20:4(5E,8Z,12Z,14Z)-OH(11R)/22:5(7Z,10Z,13Z,16Z,19Z)); PA(20:4(5E,8Z,12Z,14Z)-OH(11R)/22:6(4Z,7Z,10Z,13Z,16Z,19Z)); PA(20:4(5E,8Z,12Z,14Z)-OH(11R)/24:0); PA(20:4(5E,8Z,12Z,14Z)-OH(11R)/24:1(15Z)); PA(20:4(5E,8Z,12Z,14Z)-OH(11R)/2:0); PA(20:4(5E,8Z,12Z,14Z)-OH(11R)/8:0); PA(20:4(5E,8Z,12Z,14Z)-OH(11R)/a-13:0); PA(20:4(5E,8Z,12Z,14Z)-OH(11R)/a-15:0); PA(20:4(5E,8Z,12Z,14Z)-OH(11R)/a-17:0); PA(20:4(5E,8Z,12Z,14Z)-OH(11R)/a-21:0); PA(20:4(5E,8Z,12Z,14Z)-OH(11R)/a-25:0); PA(20:4(5E,8Z,12Z,14Z)-OH(11R)/i-12:0); PA(20:4(5E,8Z,12Z,14Z)-OH(11R)/i-13:0); PA(20:4(5E,8Z,12Z,14Z)-OH(11R)/i-14:0); PA(20:4(5E,8Z,12Z,14Z)-OH(11R)/i-15:0); PA(20:4(5E,8Z,12Z,14Z)-OH(11R)/i-16:0); PA(20:4(5E,8Z,12Z,14Z)-OH(11R)/i-17:0); PA(20:4(5E,8Z,12Z,14Z)-OH(11R)/i-18:0); PA(20:4(5E,8Z,12Z,14Z)-OH(11R)/i-19:0); PA(20:4(5E,8Z,12Z,14Z)-OH(11R)/i-20:0); PA(20:4(5E,8Z,12Z,14Z)-OH(11R)/i-21:0); PA(20:4(5E,8Z,12Z,14Z)-OH(11R)/i-22:0); PA(20:4(5E,8Z,12Z,14Z)-OH(11R)/i-24:0); PA(20:4(5E,8Z,12Z,14Z)-OH(11R)/P-16:0)

Protein: Phospholipase DDHD1 (gene DDHD1, UniProt Q8NEL9, HMDBP00527, locus 14q21); also called DDHD domain-containing protein 1, PA-PLA1, Phosphatidic acid-preferring phospholipase A1 homolog (part 4 of 11)